Pathway: Nucleotide metabolism - Mucilaginibacter sp. KACC 22063
KEGG pathway muci01232
Organism: Mucilaginibacter sp. KACC 22063 (Prokaryotes > Bacteria > Bacteroidota > Mucilaginibacter)
The steps and any description are KEGG's general ones. This genome's genes are matched to them by orthology.
Only part of this genome's gene assignments is listed here.
Class: Pathway map

Reactions:
Xanthosine 5'-phosphate => GMP. ATP + Xanthosine 5'-phosphate + Ammonia <=> AMP + Diphosphate + GMP (R01230, EC 6.3.5.2). Catalysed by GMP synthase (glutamine-hydrolysing): guaA (PQ461_16455).
Xanthosine 5'-phosphate => GMP. ATP + Xanthosine 5'-phosphate + L-Glutamine + H2O <=> AMP + Diphosphate + GMP + L-Glutamate (R01231, EC 6.3.5.2). Catalysed by GMP synthase (glutamine-hydrolysing): guaA.
UMP <=> UDP. ATP + UMP <=> ADP + UDP (R00158, EC 2.7.4.22). Catalysed by uridylate kinase: pyrH (PQ461_19675).
dCTP => dUTP. dCTP + H2O <=> dUTP + Ammonia (R02325, EC 3.5.4.13). Catalysed by dCTP deaminase: dcd (PQ461_00550).
